KBase model GCF_001693675.1: Fatty acid elongation
Organism: Streptomyces clavuligerus
17 reactions and 22 genes.
The model file names no subsystems; reactions are grouped by the subsystem or pathway that their identifiers have in BiGG, VMH, KEGG or MetaCyc, so a group may be only a fragment of its pathway.

- NAD + (S)-3-Hydroxyhexadecanoyl-CoA <-> NADH + H+ + 3-Oxopalmitoyl-CoA in the cytosol. (S)-3-Hydroxyhexadecanoyl-CoA:NAD+ oxidoreductase (EC 1.1.1.211, 1.1.1.35), encoded by BB341_RS03665 and BB341_RS04710 and BB341_RS07365 and BB341_RS02945 and BB341_RS23885 and BB341_RS28810 and BB341_RS27670. KEGG R04737.
- Acetyl-CoA + Myristoyl-CoA <-> CoA + 3-Oxopalmitoyl-CoA in the cytosol. myristoyl-CoA:acetylCoA C-myristoyltransferase (EC 2.3.1.155, 2.3.1.16), encoded by BB341_RS17365 and BB341_RS04705 and BB341_RS01025 and BB341_RS21970 and BB341_RS07295 and BB341_RS02950. KEGG R03991.
- Acetyl-CoA + Hexanoyl-CoA <-> CoA + 3-Oxooctanoyl-CoA in the cytosol. Hexanoyl-CoA:acetyl-CoA C-acyltransferase (EC 2.3.1.16), encoded by BB341_RS17365 and BB341_RS04705 and BB341_RS01025 and BB341_RS21970 and BB341_RS07295 and BB341_RS02950. KEGG R04747.
- NAD + (S)-Hydroxyoctanoyl-CoA <-> NADH + H+ + 3-Oxooctanoyl-CoA in the cytosol. (S)-Hydroxyoctanoyl-CoA:NAD+ oxidoreductase (EC 1.1.1.211, 1.1.1.35), encoded by BB341_RS03665 and BB341_RS28810 and BB341_RS04710 and BB341_RS07365 and BB341_RS02945 and BB341_RS23885 and BB341_RS27670. KEGG R04745.
- (S)-Hydroxydecanoyl-CoA <-> H2O + (2E)-Decenoyl-CoA in the cytosol. (S)-Hydroxydecanoyl-CoA hydro-lyase (EC 4.2.1.17, 4.2.1.74), encoded by BB341_RS22745 and BB341_RS11440 and BB341_RS02890 and BB341_RS26945 and BB341_RS04840 and BB341_RS08735 and BB341_RS04710 and BB341_RS07030. KEGG R04744.
- (S)-3-Hydroxydodecanoyl-CoA <-> H2O + (2E)-Dodecenoyl-CoA in the cytosol. (S)-3-Hydroxydodecanoyl-CoA hydro-lyase (EC 4.2.1.17, 4.2.1.74), encoded by BB341_RS22745 and BB341_RS11440 and BB341_RS02890 and BB341_RS26945 and BB341_RS04840 and BB341_RS08735 and BB341_RS04710 and BB341_RS07030. KEGG R04170.
- NAD + (S)-3-Hydroxytetradecanoyl-CoA <-> NADH + H+ + 3-Oxotetradecanoyl-CoA in the cytosol. (S)-3-Hydroxytetradecanoyl-CoA:NAD+ oxidoreductase (EC 1.1.1.211, 1.1.1.35), encoded by BB341_RS03665 and BB341_RS04710 and BB341_RS07365 and BB341_RS02945 and BB341_RS23885 and BB341_RS28810 and BB341_RS27670. KEGG R04739.
- Acetyl-CoA + Lauroyl-CoA <-> CoA + 3-Oxotetradecanoyl-CoA in the cytosol. Lauroyl-CoA:acetyl-CoA C-acyltransferase (EC 2.3.1.16), encoded by BB341_RS17365 and BB341_RS04705 and BB341_RS01025 and BB341_RS21970 and BB341_RS07295 and BB341_RS02950. KEGG R03858.
- (S)-3-Hydroxyhexadecanoyl-CoA <-> H2O + (2E)-Hexadecenoyl-CoA in the cytosol. (S)-3-Hydroxyhexadecanoyl-CoA hydro-lyase (EC 4.2.1.17, 4.2.1.74), encoded by BB341_RS22745 and BB341_RS11440 and BB341_RS02890 and BB341_RS26945 and BB341_RS04840 and BB341_RS08735 and BB341_RS04710 and BB341_RS07030. KEGG R04738.
- NAD + (S)-Hydroxydecanoyl-CoA <-> NADH + H+ + 3-Oxodecanoyl-CoA in the cytosol. (S)-Hydroxydecanoyl-CoA:NAD+ oxidoreductase (EC 1.1.1.211, 1.1.1.35), encoded by BB341_RS03665 and BB341_RS04710 and BB341_RS07365 and BB341_RS02945 and BB341_RS23885 and BB341_RS28810 and BB341_RS27670. KEGG R04743.
- Acetyl-CoA + Octanoyl-CoA <-> CoA + 3-Oxodecanoyl-CoA in the cytosol. Octanoyl-CoA:acetyl-CoA C-acyltransferase (EC 2.3.1.16), encoded by BB341_RS17365 and BB341_RS04705 and BB341_RS01025 and BB341_RS21970 and BB341_RS07295 and BB341_RS02950. KEGG R03778.
- (S)-Hydroxyoctanoyl-CoA <-> H2O + (2E)-Octenoyl-CoA in the cytosol. (S)-Hydroxyoctanoyl-CoA hydro-lyase (EC 4.2.1.17, 4.2.1.74), encoded by BB341_RS22745 and BB341_RS11440 and BB341_RS02890 and BB341_RS26945 and BB341_RS04840 and BB341_RS08735 and BB341_RS04710 and BB341_RS07030. KEGG R04746.
- Acetyl-CoA + Decanoyl-CoA <-> CoA + 3-Oxododecanoyl-CoA in the cytosol. Decanoyl-CoA:acetyl-CoA C-acyltransferase (EC 2.3.1.16), encoded by BB341_RS17365 and BB341_RS04705 and BB341_RS01025 and BB341_RS21970 and BB341_RS07295 and BB341_RS02950. KEGG R04742.
- NAD + (S)-3-Hydroxydodecanoyl-CoA <-> NADH + H+ + 3-Oxododecanoyl-CoA in the cytosol. (S)-3-Hydroxydodecanoyl-CoA:NAD+ oxidoreductase (EC 1.1.1.211, 1.1.1.35), encoded by BB341_RS03665 and BB341_RS04710 and BB341_RS07365 and BB341_RS02945 and BB341_RS23885 and BB341_RS28810 and BB341_RS27670. KEGG R04741.
- NAD + (S)-Hydroxyhexanoyl-CoA <-> NADH + H+ + 3-Oxohexanoyl-CoA in the cytosol. (S)-Hydroxyhexanoyl-CoA:NAD+ oxidoreductase (EC 1.1.1.211, 1.1.1.35), encoded by BB341_RS03665 and BB341_RS28810 and BB341_RS04710 and BB341_RS07365 and BB341_RS02945 and BB341_RS23885 and BB341_RS27670. KEGG R04748.
- Acetyl-CoA + Butyryl-CoA <-> CoA + 3-Oxohexanoyl-CoA in the cytosol. butanoyl-CoA:acetyl-CoA C-butanoyltransferase (EC 2.3.1.16, 2.3.1.9), encoded by (BB341_RS17365 and BB341_RS04705 and BB341_RS01025 and BB341_RS21970 and BB341_RS07295 and BB341_RS02950) or (BB341_RS11395 and BB341_RS17365 and BB341_RS01025 and BB341_RS21970 and BB341_RS07295 and BB341_RS02950 and BB341_RS20405). KEGG R01177.
- (S)-3-Hydroxytetradecanoyl-CoA <-> H2O + (2E)-Tetradecenoyl-CoA in the cytosol. (S)-3-Hydroxytetradecanoyl-CoA hydro-lyase (EC 4.2.1.17, 4.2.1.74), encoded by BB341_RS22745 and BB341_RS11440 and BB341_RS02890 and BB341_RS26945 and BB341_RS04840 and BB341_RS08735 and BB341_RS04710 and BB341_RS07030. KEGG R04740.

Genes: BB341_RS03665, BB341_RS04710, BB341_RS07365, BB341_RS02945, BB341_RS23885, BB341_RS28810, BB341_RS27670, BB341_RS17365, BB341_RS04705, BB341_RS01025, BB341_RS21970, BB341_RS07295, BB341_RS02950, BB341_RS22745, BB341_RS11440, BB341_RS02890, BB341_RS26945, BB341_RS04840, BB341_RS08735, BB341_RS07030, BB341_RS11395, BB341_RS20405